Pathway: Ubiquinone and other terpenoid-quinone biosynthesis - Rickettsia prowazekii RpGvF24
KEGG pathway rpv00130
Organism: Rickettsia prowazekii RpGvF24 (Prokaryotes > Bacteria > Alphaproteobacteria > Rickettsia)
Projected from a reference pathway through KEGG orthologs, so not all of it need apply to this organism.
Class: Metabolism > Metabolism of cofactors and vitamins

[Ubiquinone biosynthesis, prokaryotes, chorismate (+ polyprenyl-PP) => ubiquinol (module M00117, partly present)]
Step 1: Chorismate <=> 4-Hydroxybenzoate. Reaction R01302. No gene is listed for this step.
Step 2: 4-Hydroxybenzoate + all-trans-Polyprenyl diphosphate => 4-Hydroxy-3-polyprenylbenzoate. all-trans-Polyprenyl diphosphate + 4-Hydroxybenzoate <=> 4-Hydroxy-3-polyprenylbenzoate + Diphosphate (R05000, EC 2.5.1.39). Catalysed by 4-hydroxybenzoate polyprenyltransferase: ubiA (MA7_03290).
Step 3: 4-Hydroxy-3-polyprenylbenzoate => 2-Polyprenylphenol. 2-Polyprenylphenol + CO2 <=> 4-Hydroxy-3-polyprenylbenzoate (R04985, EC 4.1.1.98). Catalysed by 4-hydroxy-3-polyprenylbenzoate decarboxylase: MA7_03970; flavin prenyltransferase: MA7_02595.
Step 4: 2-Polyprenylphenol => 2-Polyprenyl-6-hydroxyphenol. Reaction R08768. No gene is listed for this step.
Step 5: 2-Polyprenyl-6-hydroxyphenol => 2-Polyprenyl-6-methoxyphenol. 2-Polyprenyl-6-hydroxyphenol + S-Adenosyl-L-methionine <=> 2-Polyprenyl-6-methoxyphenol + S-Adenosyl-L-homocysteine (R08769, EC 2.1.1.222). Catalysed by 2-polyprenyl-6-hydroxyphenyl methylase / 3-demethylubiquinone-9 3-methyltransferase: MA7_02985.
Step 6: 2-Polyprenyl-6-methoxyphenol => 2-Methoxy-6-all-trans-polyprenyl-1,4-benzoquinol. 2-Polyprenyl-6-methoxyphenol + Oxygen <=> 2-Methoxy-6-all-trans-polyprenyl-1,4-benzoquinol + H2O (R12658, EC 1.14.13.-). Catalysed by 2-octaprenyl-6-methoxyphenol hydroxylase: MA7_02680.
Step 7: 2-Methoxy-6-all-trans-polyprenyl-1,4-benzoquinol => 5-Methoxy-2-methyl-3-(all-trans-polyprenyl)benzene-1,4-diol. S-Adenosyl-L-methionine + 2-Methoxy-6-all-trans-polyprenyl-1,4-benzoquinol <=> S-Adenosyl-L-homocysteine + 5-Methoxy-2-methyl-3-(all-trans-polyprenyl)benzene-1,4-diol (R09737, EC 2.1.1.201). Catalysed by demethylmenaquinone methyltransferase / 2-methoxy-6-polyprenyl-1,4-benzoquinol methylase: ubiE (MA7_03260).
Step 8: 5-Methoxy-2-methyl-3-(all-trans-polyprenyl)benzene-1,4-diol => 3-Demethylubiquinol. 5-Methoxy-2-methyl-3-(all-trans-polyprenyl)benzene-1,4-diol + Reduced acceptor + Oxygen <=> 3-Demethylubiquinol + Acceptor + H2O (R12067, EC 1.14.99.60). Catalysed by 3-demethoxyubiquinol 3-hydroxylase: MA7_00925.
Step 9: 3-Demethylubiquinol => Ubiquinol. S-Adenosyl-L-methionine + 3-Demethylubiquinol <=> S-Adenosyl-L-homocysteine + Ubiquinol (R12657, EC 2.1.1.64). Catalysed by 2-polyprenyl-6-hydroxyphenyl methylase / 3-demethylubiquinone-9 3-methyltransferase: MA7_02985.

[Further reactions]
* Demethylmenaquinol => Menaquinol. Demethylmenaquinol + S-Adenosyl-L-methionine <=> Menaquinol + S-Adenosyl-L-homocysteine (R09736, EC 2.1.1.163). Catalysed by demethylmenaquinone methyltransferase / 2-methoxy-6-polyprenyl-1,4-benzoquinol methylase: ubiE.
* Links 2-Polyprenyl-3-methyl-6-methoxy-1,4-benzoquinone and 2-Polyprenyl-3-methyl-5-hydroxy-6-methoxy-1,4-benzoquinone. 2-Polyprenyl-3-methyl-6-methoxy-1,4-benzoquinone + Reduced acceptor + Oxygen <=> 2-Polyprenyl-3-methyl-5-hydroxy-6-methoxy-1,4-benzoquinone + Acceptor + H2O (R08775, EC 1.14.13.-). Catalysed by 3-demethoxyubiquinol 3-hydroxylase: MA7_00925.
* 2-Polyprenyl-6-methoxyphenol + Oxygen <=> 2-Polyprenyl-6-methoxy-1,4-benzoquinone + H2O (R08773, EC 1.14.13.-). Catalysed by 2-octaprenyl-6-methoxyphenol hydroxylase: MA7_02680.
* 2-Polyprenyl-6-methoxy-1,4-benzoquinone + S-Adenosyl-L-methionine <=> 2-Polyprenyl-3-methyl-6-methoxy-1,4-benzoquinone + S-Adenosyl-L-homocysteine (R08774). Catalysed by demethylmenaquinone methyltransferase / 2-methoxy-6-polyprenyl-1,4-benzoquinol methylase: ubiE.
